One subsystem of Path2Models BMID000000140868, a genome-scale metabolic model of Clostridium botulinum (strain 657 / Type Ba4): 2 reactions and 5 genes.
The model assigns no subsystems; reactions are grouped by the KEGG pathway of their KEGG reaction, so a group may be only a fragment of its pathway. Arrows are two-way because the pipeline did not curate directions.

1. ATP:D-glucose 6-phosphotransferase, EC 2.7.1.1, 2.7.1.2
   H(+) + beta-D-glucose 6-phosphate(2-) + ADP <-> ATP + D-glucopyranose  (intracellular)
   Genes: CLJ_B1711

2. FMNH2:NADP+ oxidoreductase, EC 1.5.1.-, 1.5.1.29, 1.5.1.38, 1.5.1.39
   2 H(+) + flavin mononucleotide + NADPH <-> FMNH2 + NADP(+)  (intracellular)
   Genes: MetaCyc_GCP3_872_MONOMER or MetaCyc_GCP3_2134_MONOMER or MetaCyc_GCP3_3409_MONOMER or MetaCyc_GCP3_3854_MONOMER

Subsystem: Butirosin and neomycin biosynthesis